Exchange and demand reactions in an organism or community that the file does not name
Subsystem of CS_bin_18_pep (JianfengLiu1/Biohydrogen_GEMs_iMeta), a genome-scale metabolic model of an organism or community that the file does not name. It holds 5 reactions.

Boundary reactions, extracellular space, both ways: D-Mannitol 1-phosphate; Oxalate; Propanoyl phosphate.

Boundary reactions, cytosol, leaves the system: 4-Hydroxy-benzyl alcohol; Siroheme.